One subsystem of 2016_01_26_model (marichards/methanococcus), a genome-scale metabolic model of an organism or community that the file does not name: 13 reactions and 14 genes.

reaction | equation | compartment | EC | gene rule | PMID
UDP-N-acetyl-D-glucosamine:NAD+ 6-oxidoreductase | H2O + 2 NAD + UDP-N-acetylglucosamine <-> 3 H+ + 2 NADH + UDP-N-acetyl-D-glucosaminouronate | cytosol | 1.1.1.136 | mmp0353 | -
UDP-GlcNAcA:NAD+ oxidoreductase | NAD + UDP-N-acetyl-D-glucosaminouronate <-> NADH + H2 + UDP-2-acetamido-2-deoxy-3-oxo-glucuronate[c0] | cytosol | - | mmp0352 | -
UDP-GlcNAC(3keto)A aminase | L-Glutamate + UDP-2-acetamido-2-deoxy-3-oxo-glucuronate[c0] <-> 2-Oxoglutarate + UDP-2-acetamido-3-amino-2,3-dideoxy-glucuronate[c0] | cytosol | - | mmp0351 | -
UDP-GlcNAc(3NH2)A N-acetylase | Acetyl-CoA + UDP-2-acetamido-3-amino-2,3-dideoxy-glucuronate[c0] <-> H+ + CoA + UDP-2,3-diacetamido-2,3-dideoxy-glucuronate[c0] | cytosol | - | mmp0350 | -
UDP-GlcNAc(3NAc)A epimerase | UDP-2,3-diacetamido-2,3-dideoxy-glucuronate[c0] <-> UDP-2,3-diacetamido-2,3-dideoxy-mannuronate[c0] | cytosol | - | mmp0357 | -
UDP-ManNAcA aminotransferase | H2O + L-Glutamine + UDP-2,3-diacetamido-2,3-dideoxy-mannuronate[c0] <-> L-Glutamate + UDP-3-acetamido-2,3-diaminomannuronate[c0] | cytosol | - | mmp1081 and mmp1082 and mmp1083 | -
ManNAc3NAmA glycosyltransferase | UDP-3-acetamido-2,3-diaminomannuronate[c0] + Lipid_disaccharide[c0] <-> Lipid_trisaccharide[c0] | cytosol | - | mmp1080 | -
NDP-2-acetamino-2,4-dideoxy-5-O-methyl-hexos-5-ulo-1,5-pyranose glycosyltransferase | NDP-2-acetamino-2,4-dideoxy-5-O-methyl-hexos-5-ulo-1,5-pyranose[c0] + Lipid_trisaccharide[c0] <-> Lipid_tetrasaccharide[c0] | cytosol | - | mmp1088 | -
Tetrasaccharide oligosaccharyltransferase | L-Threonine + Lipid_tetrasaccharide[c0] <-> Lipid tetrasaccharide Thr[c0] | cytosol | - | mmp1084 | -
GlcNAc3NAcA glycosyltransferase | UDP-2,3-diacetamido-2,3-dideoxy-glucuronate[c0] + Lipid_monosaccharide[c0] <-> Lipid_disaccharide[c0] | cytosol | - | mmp1079 | -
NDP-2-acetamino-2,4-dideoxy-5-O-methyl-hexos-5-ulo-1,5-pyranose methyltransferase | NDP-2-acetamino-2,4-dideoxy-5-O-methyl-hexos-5-ulo-1,5-pyranose[c0] <-> NDP-(5S)-2-acetamido-2,4-dideoxy-5-O-methyl-alpha-L-erythro-hexos-5-ulo-1,5-pyranose[c0] | cytosol | - | mmp1085 | -
Tetrasaccharide oligosaccharyltransferase | Lipid tetrasaccharide Thr[e0] + Flagellin[e0] <-> Archaellin[e0] | extracellular space | - | mmp1424 | -
GalNAc glycosyltransferase | UDP-N-acetyl-D-galactosamine + Membrane_lipid[c0] <-> Lipid_monosaccharide[c0] | cytosol | - | - | -

Genes: mmp0353, mmp0352, mmp0351, mmp0350, mmp0357, mmp1081, mmp1082, mmp1083, mmp1085, mmp1084, mmp1079, mmp1080, mmp1088, mmp1424

Subsystem: Archaellin Synthesis